# Cardiolipin Biosynthesis CL(16:1(9Z)/20:5(5Z,8Z,11Z,14Z,17Z)/14:0/16:1(9Z)) (SMP0642176)

Organism: Rattus norvegicus
Category: Metabolite Pathway / Metabolic
Propagated by homology from SMP0211152

## Summary
Cardiolipin (CL) is an important component of the inner mitochondrial membrane where it constitutes about 20% of the total lipid composition. It is essential for the optimal function of numerous enzymes that are involved in mitochondrial energy metabolism (Wikipedia). Cardiolipin biosynthesis occurs mainly in the mitochondria, but there also exists an alternative synthesis route for CDP-diacylglycerol that takes place in the endoplasmic reticulum. This second route may supplement this pathway. All membrane-localized enzymes are coloured dark green in the image. First, dihydroxyacetone phosphate (or glycerone phosphate) from glycolysis is used by the cytosolic enzyme glycerol-3-phosphate dehydrogenase [NAD(+)] to synthesize sn-glycerol 3-phosphate. Second, the mitochondrial outer membrane enzyme glycerol-3-phosphate acyltransferase esterifies an acyl-group to the sn-1 position of sn-glycerol 3-phosphate to form 1-acyl-sn-glycerol 3-phosphate (lysophosphatidic acid or LPA). Third, the enzyme 1-acyl-sn-glycerol-3-phosphate acyltransferase converts LPA into phosphatidic acid (PA or 1,2-diacyl-sn-glycerol 3-phosphate) by esterifying an acyl-group to the sn-2 position of the glycerol backbone. PA is then transferred to the inner mitochondrial membrane to continue cardiolipin synthesis. Fourth, magnesium-dependent phosphatidate cytidylyltransferase catalyzes the conversion of PA into CDP-diacylglycerol. Fifth, CDP-diacylglycerol--glycerol-3-phosphate 3-phosphatidyltransferase synthesizes phosphatidylglycerophosphate (PGP). Sixth, phosphatidylglycerophosphatase and protein-tyrosine phosphatase dephosphorylates PGP to form phosphatidylglycerol (PG). Last, cardiolipin synthase catalyzes the synthesis of cardiolipin by transferring a phosphatidyl group from a second CDP-diacylglycerol to PG. It requires a divalent metal cation cofactor.

## References
PMID 15057822, PMID 22673903, PMID 15489334, PMID 15632090